Starch and sucrose metabolism in Escherichia coli B41
Subsystem of AGORA2 Escherichia coli B41, a genome-scale metabolic model of Escherichia coli B41, version 2.01. It holds 27 reactions and 33 genes.

1. 1,4-beta-D-Glucan glucohydrolase, EC 3.2.1.21
   cellobiose + H2O → 2 D-glucose  (cytosol)
   Genes: WP_000871504.1

2. beta-glucosidase (methyl-alpha-D-glucoside), EC 3.2.1.21
   H2O + alpha-Methyl-D-glucoside ⇌ D-glucose + methanol  (cytosol)
   Genes: WP_000871504.1

3. beta-glucosidase, EC 3.2.1.21
   H2O + beta-Methylglucoside ⇌ D-glucose + methanol  (cytosol)
   Genes: WP_000871504.1

4. Maltose phosphorylase, EC 2.4.1.8
   Maltose + phosphate ⇌ beta D-Glucose 1-phosphate + D-glucose  (cytosol)
   Genes: ECB41_RS18850 and ECB41_RS18850

5. alpha,alpha-Trehalose:orthophosphate beta-D-glucosyltransferase, EC 2.4.1.64
   phosphate + Trehalose ⇌ beta D-Glucose 1-phosphate + D-glucose  (cytosol)
   Genes: ECB41_RS18850 and ECB41_RS18850

6. Sucrose:sucrose 1F-beta-D-fructosyltransferase
   2 Sucrose ⇌ 1F-beta-D-Fructosylsucrose + D-glucose  (cytosol)
   Genes: WP_001307697.1 or ECB41_RS20625

7. beta-glucoside kinase, cellobiose kinase
   ATP + cellobiose → 6-Phospho-beta-D-glucosyl-(1,4)-D-glucose + ADP + H+  (cytosol)
   Genes: WP_001116592.1 or ECB41_RS19790

8. glycogen synthase (ADPGlc), EC 2.4.1.21
   ADP alpha-D-glucoside(2-) → ADP + Glycogen + H+  (cytosol)
   Genes: ECB41_RS07505

9. glycogen phosphorylase
   Glycogen + phosphate → D-Glucose 1-phosphate  (cytosol)
   Genes: (WP_000081909.1 or ECB41_RS07555) or (ECB41_RS07510 or WP_000993449.1)

10. 3 phospho D glyceroyl phosphate alpha D glucose 1 phosphate 6 phosphotransferase
   3-Phospho-D-glyceroyl phosphate + D-Glucose 1-phosphate → 3-Phospho-D-glycerate + Alpha-D-Glucose 1,6-bisphosphate  (cytosol)
   Genes: ECB41_RS03175

11. D Glucose 1 phosphate D glucose 1 phosphate 6 phosphotransferase irreversible
   2 D-Glucose 1-phosphate + H+ → Alpha-D-Glucose 1,6-bisphosphate + D-glucose  (cytosol)
   Genes: WP_000037562.1

12. Maltodextrin phosphorylase (maltopentaose), EC 2.4.1.1
   maltopentaose + phosphate ⇌ D-Glucose 1-phosphate + Maltotetraose  (cytosol)
   Genes: ECB41_RS07555 or WP_000081909.1

13. Maltodextrin phosphorylase (maltohexaose), EC 2.4.1.1
   Maltohexaose + phosphate ⇌ D-Glucose 1-phosphate + maltopentaose  (cytosol)
   Genes: ECB41_RS07555 or WP_000081909.1

14. Maltodextrin phosphorylase (maltoheptaose), EC 2.4.1.1
   maltoheptaose + phosphate ⇌ D-Glucose 1-phosphate + Maltohexaose  (cytosol)
   Genes: ECB41_RS07555 or WP_000081909.1

15. Amylomaltase (maltohexaose), EC 2.4.1.25
   Maltose + Maltohexaose → D-glucose + maltoheptaose  (cytosol)
   Genes: ECB41_RS07560

16. Amylomaltase (maltopentaose), EC 2.4.1.25
   Maltose + maltopentaose → D-glucose + Maltohexaose  (cytosol)
   Genes: ECB41_RS07560

17. Amylomaltase (maltotetraose), EC 2.4.1.25
   Maltose + Maltotetraose → D-glucose + maltopentaose  (cytosol)
   Genes: ECB41_RS07560

18. maltose-6-phosphate hydrolase, EC 3.2.1.122
   H2O + Maltose 6-phosphate → D-Glucose 6-phosphate + D-glucose  (cytosol)

19. alpha,alpha-trehalose-phosphate synthase (UDP-forming), EC 2.4.1.15
   D-Glucose 6-phosphate + UDPglucose → H+ + alpha,alpha-Trehalose 6-phosphate + UDP  (cytosol)
   Genes: ECB41_RS15385

20. trehalose-6-phosphate hydrolase, EC 3.2.1.93
   H2O + alpha,alpha-Trehalose 6-phosphate → D-Glucose 6-phosphate + D-glucose  (cytosol)
   Genes: ECB41_RS01540

21. trehalose-phosphatase, EC 3.1.3.12
   H2O + alpha,alpha-Trehalose 6-phosphate → phosphate + Trehalose  (cytosol)
   Genes: WP_001295645.1 or ECB41_RS15380

22. maltose trehalose isomerase, EC 5.4.99.16
   Trehalose ⇌ Maltose  (cytosol)
   Genes: ECB41_RS10465 or WP_000073223.1

23. Amylomaltase (maltotriose), EC 2.4.1.25
   Maltose + maltotriose → D-glucose + Maltotetraose  (cytosol)
   Genes: ECB41_RS07560

24. Alpha-Glucosidase, EC 3.2.1.20
   H2O + Maltose → 2 D-glucose  (cytosol)
   Genes: (WP_000381550.1 or WP_000695487.1) or ECB41_RS05060 or ECB41_RS21840

25. maltose O-acetyltransferase, EC 2.3.1.79
   Acetyl-CoA + Maltose ⇌ Acetyl-maltose + CoA  (cytosol)
   Genes: WP_000102564.1 or ECB41_RS04780

26. Alpha, Alpha-Trehalase, EC 3.2.1.28
   H2O + Trehalose → 2 D-glucose  (cytosol)
   Genes: (ECB41_RS19465 or WP_000934216.1 or WP_000841714.1) or ECB41_RS07080 or (WP_000945878.1 or ECB41_RS16745)

27. UDPglucose Pyrophosphohydrolase, EC 3.6.1.45, 3.6.1.8, 3.6.1.9
   H2O + UDPglucose → D-Glucose 1-phosphate + 2 H+ + UMP  (cytosol)
   Genes: ECB41_RS22765